The Consensus Genome-Scale Metabolic Model of Yeast (hongzhonglu/digital_cell_course): Beta-alanine metabolism
Organism: Saccharomyces cerevisiae S288C
4 reactions and 3 genes.

1. aldehyde dehydrogenase (3-aminopropanal, NAD), EC 1.2.1.3
   3-aminopropanal + H2O + NAD => beta-alanine + 2 H+ + NADH  (cytoplasm)
   Genes: HFD1 [YMR110C] or ALD3 [YMR169C] or ALD2 [YMR170C]
   Evidence: PMID 12586697

2. beta-alanine:2-oxoglutarate aminotransferase, EC 2.6.1.19, 2.6.1.55
   2-oxoglutarate + beta-alanine <=> L-glutamate + 3-oxopropanoate  (cytoplasm)
   Note: metabolites observed in metabolomics data (PR #156)

3. 3-Oxopropanoate:NAD+ oxidoreductase (decarboxylating, CoA-acetylating), EC 1.2.1.-, 1.2.1.18, 1.2.1.27
   coenzyme A + NAD + 3-oxopropanoate => acetyl-CoA + carbon dioxide + NADH  (cytoplasm)
   Note: metabolites observed in metabolomics data (PR #156)

4. 3-Oxopropanoate:NADP+ oxidoreductase (decarboxylating, CoA-acetylating), EC 1.2.1.-, 1.2.1.18
   coenzyme A + NADP(+) + 3-oxopropanoate => acetyl-CoA + carbon dioxide + NADPH  (cytoplasm)
   Note: metabolites observed in metabolomics data (PR #156)